One subsystem of Path2Models BMID000000141156, a genome-scale metabolic model of Escherichia coli (strain SE11): 5 reactions and 7 genes.
The model assigns no subsystems; reactions are grouped by the KEGG pathway of their KEGG reaction, so a group may be only a fragment of its pathway. Arrows are two-way because the pipeline did not curate directions.

1. dienelactone hydrolase, EC 3.1.1.45
   H2O + 3-Chloro-2-methyldienelactone <=> H(+) + 3-chloro-2-methyl-maleylacetate  (intracellular)
   Genes: ECSE_3284 or ECSE_4118
   KEGG R09220

2. dienelactone hydrolase, EC 3.1.1.-, 3.1.1.45
   H2O + 2-chloro-5-methyl-dienelactone <=> H(+) + 2-chloro-5-methyl-maleylacetate  (intracellular)
   Genes: ECSE_3284 or ECSE_4118
   KEGG R09222

3. Toluene,NADPH:oxogen oxidoreductase (3-hydroxylating), EC 1.14.13.-
   H2O + 3-phenylphenol + NADP(+) <=> H(+) + dioxygen + NADPH + toluene  (intracellular)
   Genes: ECSE_0797
   KEGG R03562

4. toluene,NADH:oxygen oxidoreductase (1,2-hydroxylating), EC 1.14.12.11
   H(+) + NADH(2-) + dioxygen + toluene <=> toluene-cis-1,2-dihydrodiol + NAD(+)  (intracellular)
   Genes: ECSE_2827 or ECSE_2829
   KEGG R03559

5. R05599, EC 4.2.1.-
   H2O + (E)-2-benzylidenesuccinyl-CoA(5-) <=> 2-carboxymethyl-3-hydroxyphenylpropionyl-CoA  (intracellular)
   Genes: MetaCyc_GHUU_1500_MONOMER or MetaCyc_GHUU_1507_MONOMER
   KEGG R05599

Genes: ECSE_2827, ECSE_2829, ECSE_3284, ECSE_4118, ECSE_0797, MetaCyc_GHUU_1500_MONOMER, MetaCyc_GHUU_1507_MONOMER

Subsystem: Toluene degradation